No description (dengxiao01/model_contorl), a genome-scale metabolic model of Agrobacterium fabrum str. C58: subsystems with one or two reactions
The model file names no subsystems; reactions are grouped by the subsystem or pathway that their identifiers have in BiGG, VMH, KEGG or MetaCyc, so a group may be only a fragment of its pathway.

1. mnxr100030, EC 1.4.1.13, 1.4.1.14, 1.4.7.1, 2.4.2.14, 3.5.1.2, 3.5.1.38, 4.3.3.6, 6.3.4.2, 6.3.5.2, 6.3.5.4, 6.3.5.5, 6.3.5.7
   L-glutamine + H2O <=> NH4(+) + L-glutamate  (generic compartment 1)
   Genes: glsA;Atu1859;AGR_C_3412 or hisH;Atu0041;AGR_C_64
Subsystem: Glutamate metabolism

1. mnxr101439, EC 1.1.1.27, 1.1.1.299, 1.1.1.37, 1.1.1.82
   NADH + H(+) + oxaloacetate <=> (S)-malate + NAD(+)  (generic compartment 1)
   Genes: mdh;Atu2639;AGR_C_4782
2. mnxr99705, EC 4.2.1.2
   (S)-malate <=> fumarate + H2O  (generic compartment 1)
   Genes: fumC;Atu1616;AGR_C_2979
Subsystem: Citric Acid Cycle

1. mnxr101551, EC 4.2.3.3
   methylglyoxal + phosphate <=> dihydroxyacetone phosphate  (generic compartment 1)
   Genes: mgsA;Atu0185;AGR_C_311
Subsystem: Methylglyoxal Metabolism

1. mnxr102221, EC 2.3.1.35
   N-acetyl-L-glutamate + L-ornithine <=> L-glutamate + N(2)-acetyl-L-ornithine  (generic compartment 1)
   Genes: argJ;Atu3518;AGR_L_2624
2. mnxr95388, EC 2.6.1.11
   N-acetyl-L-glutamate 5-semialdehyde + L-glutamate <=> 2-oxoglutarate + N(2)-acetyl-L-ornithine  (generic compartment 1)
   Genes: argD;Atu0428;AGR_C_752
Subsystem: Amino acid metabolism: Proline and Arginine metabolism

1. mnxr102547, EC 5.4.2.1, 5.4.2.11, 5.4.2.12
   (2R)-2-phosphoglycerate <=> (2R)-3-phosphoglycerate  (generic compartment 1)
   Genes: gpmI;pgm;Atu3469;AGR_L_2721
Subsystem: Glycolysis/Gluconeogenesis/Entner-Doudoroff pathway

1. mnxr103099, EC 4.1.1.49
   CO2 + ADP + phosphoenolpyruvate <=> ATP + oxaloacetate  (generic compartment 1)
   Genes: pckA;Atu0035;AGR_C_56
2. mnxr188337, EC 2.3.3.9, 4.1.3.2
   acetyl-CoA + glyoxylate + H2O <=> (S)-malate + H(+) + CoA  (generic compartment 1)
   Genes: glcB;Atu0047;AGR_C_78
Subsystem: Anaplerotic Reactions

1. mnxr103156, EC 5.3.1.24
   1-(2-carboxyphenylamino)-1-deoxy-D-ribulose 5-phosphate <=> N-(5-phospho-beta-D-ribosyl)anthranilate  (generic compartment 1)
   Genes: trpF;Atu0017;AGR_C_26
Subsystem: Phenylalanine, tyrosine and tryptophan biosynthesis

1. mnxr104802, EC 4.2.1.96
   (4aS,6R)-4a-hydroxy-L-erythro-5,6,7,8-tetrahydrobiopterin <=> (6R)-L-erythro-6,7-dihydrobiopterin + H2O  (generic compartment 1)
   Genes: Atu2676;AGR_C_4854
Subsystem: Tetrahydrobiopterin

1. mnxr105153, EC 3.5.1.5
   urea + 2 H(+) + H2O <=> CO2 + 2 NH4(+)  (generic compartment 1)
   Genes: ureC;Atu2401;AGR_C_4357 or ureB;Atu2405;AGR_C_4363.1 or ureA;Atu2407;AGR_C_4368
Subsystem: UREA CYCLE

1. mnxr105281c1c2, EC 3.6.3.5, 7.2.2.20
   H(+) [generic compartment 1] + ADP [generic compartment 1] + Zn(2+) [generic compartment 1] + phosphate [generic compartment 1] <=> ATP [generic compartment 1] + Zn(2+) [generic compartment 2] + H2O [generic compartment 1]
   Genes: znuC;Atu1520;AGR_C_2804
Subsystem: Transport

1. mnxr106884, EC 1.5.1.1, 1.5.1.21, 1.5.1.49
   L-proline + NADP(+) <=> H(+) + NADPH + 1-pyrroline-2-carboxylate  (generic compartment 1)
   Genes: ATU_RS21930
Subsystem: Alternate Carbon and Nitrogen source, D Amino acids Metabolism

1. mnxr108194, EC 4.1.99.17
   (S)-S-adenosyl-L-methionine + 5-amino-1-(5-phospho-beta-D-ribosyl)imidazole <=> 5'-deoxyadenosine + 4-amino-2-methyl-5-(phosphooxymethyl)pyrimidine + 3 H(+) + formate + CO + L-methionine  (generic compartment 1)
   Genes: thiC;Atu2569;AGR_C_4656
Subsystem: Cofactor biosynthesis: Thiamine (B1)

1. mnxr108610, EC 2.5.1.27
   diphosphate + N(6)-(dimethylallyl)adenosine 5'-phosphate <=> dimethylallyl diphosphate + AMP  (generic compartment 1)
   Genes: tzs;Atu6164;AGR_pTi_290 or izt;ipt;tmr;Atu6012;AGR_pTi_50
Subsystem: Zeatin biosynthesis

1. mnxr108727, EC 1.17.1.8
   NADH + (2S,4S)-4-hydroxy-2,3,4,5-tetrahydrodipicolinate + H(+) <=> (S)-2,3,4,5-tetrahydrodipicolinate + NAD(+) + H2O  (generic compartment 1)
   Genes: dapB;Atu0183;AGR_C_307
2. mnxr147821, EC 6.3.2.13
   UDP-N-acetyl-alpha-D-muramoyl-L-alanyl-gamma-D-glutamyl-meso-2,6-diaminoheptanedioate + H(+) + ADP + phosphate <=> ATP + meso-2,6-diaminoheptanedioate + UDP-N-acetyl-alpha-D-muramoyl-L-alanyl-D-glutamate  (generic compartment 1)
   Genes: murE;Atu2099;AGR_C_3809
Subsystem: Lysine biosynthesis

1. mnxr109874, EC 1.1.1.262
   NADH + 3-amino-2-oxopropyl phosphate + CO2 <=> 4-(phosphooxy)-L-threonine + NAD(+)  (generic compartment 1)
   Genes: pdxA;Atu1104;AGR_C_2043
Subsystem: superpathway of pyridoxal 5'-phosphate biosynthesis and salvage

1. mnxr109875, EC 2.6.99.2
   3-amino-2-oxopropyl phosphate + 1-deoxy-D-xylulose 5-phosphate <=> H(+) + pyridoxine 5'-phosphate + phosphate + 2 H2O  (generic compartment 1)
   Genes: pdxJ;Atu2024;AGR_C_3668
Subsystem: Vitamin B6 metabolism

1. mnxr112107, EC 2.2.1.2
   beta-D-fructose 6-phosphate + D-erythrose 4-phosphate <=> D-sedoheptulose 7-phosphate + D-glyceraldehyde 3-phosphate  (generic compartment 1)
   Genes: tal;talB;Atu4464;AGR_L_812
2. mnxr153401, EC 4.1.2.4
   2-deoxy-D-ribose 5-phosphate <=> D-glyceraldehyde 3-phosphate + acetaldehyde  (generic compartment 1)
   Genes: deoC;Atu0132;AGR_C_211
Subsystem: Pentose phosphate pathway

1. mnxr112468, EC 3.1.3.79
   beta-D-fructofuranosyl alpha-D-mannopyranoside 6(F)-phosphate + H2O <=> beta-D-fructofuranosyl alpha-D-mannopyranoside + phosphate  (generic compartment 1)
   Genes: mfppA;Atu0660;AGR_C_1175
2. mnxr123082, EC 2.4.1.246
   GDP + beta-D-fructofuranosyl alpha-D-mannopyranoside 6(F)-phosphate + H(+) <=> GDP-alpha-D-mannose + beta-D-fructose 6-phosphate  (generic compartment 1)
   Genes: mfpsA;Atu0661;AGR_C_1178
Subsystem: mannosylfructose biosynthesis

1. mnxr113514, EC 4.3.3.7
   (2S,4S)-4-hydroxy-2,3,4,5-tetrahydrodipicolinate + H(+) + H2O <=> pyruvate + L-aspartate 4-semialdehyde  (generic compartment 1)
   Genes: dapA;dapA7;Atu1024;AGR_C_1883
2. mnxr148597, EC 1.17.1.8
   (2S,4S)-4-hydroxy-2,3,4,5-tetrahydrodipicolinate + H(+) + NADPH <=> (S)-2,3,4,5-tetrahydrodipicolinate + NADP(+) + H2O  (generic compartment 1)
   Genes: dapB;Atu0183;AGR_C_307
Subsystem: Amino acid metabolism: Lysine biosynthesis

1. mnxr114031, EC 2.5.1.3
   4-amino-2-methyl-5-(diphosphooxymethyl)pyrimidine + 2 H(+) + 2-(2-carboxy-4-methylthiazol-5-yl)ethyl phosphate <=> diphosphate + CO2 + thiamine phosphate  (generic compartment 1)
   Genes: thiE;Atu3289;AGR_L_3059
2. mnxr153417, EC 2.2.1.7
   CO2 + 1-deoxy-D-xylulose 5-phosphate <=> H(+) + pyruvate + D-glyceraldehyde 3-phosphate  (generic compartment 1)
   Genes: dxs;Atu0745;AGR_C_1351
Subsystem: Thiamine metabolism

1. mnxr114134, EC 5.1.3.-, 5.1.3.32
   alpha-L-rhamnose <=> beta-L-rhamnose  (generic compartment 1)
   Genes: rhaM;Atu3491;AGR_L_2674
Subsystem: superpathway of fucose and rhamnose degradation

1. mnxr114384, EC 5.5.1.27
   D-glucaro-1,4-lactone <=> H(+) + 5-dehydro-4-deoxy-D-glucarate  (generic compartment 1)
   Genes: gci;Atu3139
2. mnxr116911, EC 1.1.1.203
   NADH + D-glucaro-1,5-lactone + H(+) <=> beta-D-glucuronate + NAD(+)  (generic compartment 1)
   Genes: udh;Atu3143
Subsystem: D-glucuronate degradation II

1. mnxr114610, EC 2.5.1.3
   4-amino-2-methyl-5-(diphosphooxymethyl)pyrimidine + 2 H(+) + 2-[(2R,5Z)-2-carboxy-4-methylthiazol-5(2H)-ylidene]ethyl phosphate <=> diphosphate + CO2 + thiamine phosphate  (generic compartment 1)
   Genes: thiE;Atu3289;AGR_L_3059
Subsystem: thiamine diphosphate biosynthesis I (E. coli)

1. mnxr114873, EC 2.7.7.77
   GTP + Mo-molybdopterin + H(+) <=> Mo-molybdopterin guanine dinucleotide + diphosphate  (generic compartment 1)
   Genes: mobA;Atu1698;AGR_C_3120
Subsystem: guanylyl molybdenum cofactor biosynthesis

1. mnxr121181, EC 4.6.1.17
   (8S)-3',8-cyclo-7,8-dihydroguanosine 5'-triphosphate <=> cyclic pyranopterin phosphate + diphosphate  (generic compartment 1)
   Genes: moaC;Atu1689;AGR_C_3103
Subsystem: molybdenum cofactor biosynthesis

1. mnxr122885, EC 2.3.1.275
   an acyl phosphate + sn-glycerol 3-phosphate <=> a 1-acyl-sn-glycero-3-phosphate + phosphate  (generic compartment 1)
   Genes: plsY;Atu1306;AGR_C_2402
Subsystem: CDP-diacylglycerol biosynthesis III

1. mnxr126222, EC 2.7.1.170
   N-acetyl-beta-D-muramate 6-phosphate + H(+) + ADP <=> 1,6-anhydro-N-acetyl-beta-muramate + ATP + H2O  (generic compartment 1)
   Genes: anmK;Atu1827;AGR_C_3353
Subsystem: anhydromuropeptides recycling II

1. mnxr138674, EC 3.5.2.9
   H(+) + ADP + L-glutamate + phosphate <=> ATP + 5-oxo-L-proline + 2 H2O  (generic compartment 1)
   Genes: pxpA1;Atu3910;AGR_L_1871 or pxpA2;Atu4277;AGR_L_1172
Subsystem: Glutathione metabolism

1. mnxr145051, EC 2.7.7.27
   ADP-alpha-D-glucose + diphosphate <=> alpha-D-glucose 1-phosphate + H(+) + ATP  (generic compartment 1)
   Genes: glgC;Atu4076;AGR_L_1560
Subsystem: Starch and sucrose metabolism

1. mnxr145261, EC 2.3.1.31
   acetyl-CoA + L-homoserine <=> CoA + O-acetyl-L-homoserine  (generic compartment 1)
   Genes: metAA;metA;Atu2718;AGR_C_4927
Subsystem: Cysteine and methionine metabolism

1. mnxr145285, EC 3.1.3.1, 3.1.3.2, 3.6.1.1, 3.6.2.1
   diphosphate + H2O <=> H(+) + 2 phosphate  (generic compartment 1)
   Genes: ppa;Atu2661;AGR_C_4822
Subsystem: Oxidative Phosphorylation

1. mnxr146354, EC 5.3.1.6, 5.3.1.9
   D-ribulose 5-phosphate <=> aldehydo-D-ribose 5-phosphate  (generic compartment 1)
   Genes: rpiA;Atu1613;AGR_C_2972
Subsystem: Calvin-Benson-Bassham cycle

1. mnxr146382, EC 1.1.1.14, 1.1.1.15
   NADH + H(+) + D-fructose <=> D-sorbitol + NAD(+)  (generic compartment 1)
   Genes: ATU_RS14595
Subsystem: Fructose and mannose metabolism

1. mnxr146414, EC 4.2.1.20
   (1S,2R)-1-C-(indol-3-yl)glycerol 3-phosphate + L-serine <=> D-glyceraldehyde 3-phosphate + L-tryptophan + H2O  (generic compartment 1)
   Genes: trpA;Atu0019;AGR_C_30 or trpB;Atu0018;AGR_C_28
2. mnxr96237, EC 1.2.1.19, 1.2.1.3, 1.2.1.8
   NADH + 2 H(+) + glycine betaine <=> betaine aldehyde + NAD(+) + H2O  (generic compartment 1)
   Genes: betA;Atu0830;AGR_C_1517 or betB;Atu0829;AGR_C_1515
Subsystem: Glycine, serine and threonine metabolism

1. mnxr146663, EC 6.3.2.9
   H(+) + ADP + UDP-N-acetyl-alpha-D-muramoyl-L-alanyl-D-glutamate + phosphate <=> D-glutamate + ATP + UDP-N-acetyl-alpha-D-muramoyl-L-alanine  (generic compartment 1)
   Genes: murD;Atu2096;AGR_C_3803
Subsystem: D-Glutamine and D-glutamate metabolism

1. mnxr146765, EC 1.1.1.14, 1.1.1.9
   NADH + H(+) + D-xylulose <=> xylitol + NAD(+)  (generic compartment 1)
   Genes: Atu4318;AGR_L_1091
Subsystem: Pentose and glucuronate interconversions

1. mnxr147646, EC 1.1.1.108
   NADH + 3-dehydrocarnitine + H(+) <=> carnitine + NAD(+)  (generic compartment 1)
   Genes: lcdH;Atu5344
Subsystem: L-carnitine degradation II

1. mnxr147917, EC 1.1.1.16
   NADH + H(+) + keto-D-tagatose <=> galactitol + NAD(+)  (generic compartment 1)
   Genes: ATU_RS14595
Subsystem: Galactose metabolism

1. mnxr148693, EC 4.2.1.77
   trans-3-hydroxy-L-proline <=> 1-pyrroline-2-carboxylate + H2O  (generic compartment 1)
   Genes: ATU_RS21965
Subsystem: trans-3-hydroxy-L-proline degradation

1. mnxr148697, EC 5.3.1.17
   3-deoxy-D-glycero-2,5-hexodiulosonate <=> 5-dehydro-4-deoxy-D-glucuronate  (generic compartment 1)
   Genes: kduI;Atu3142;AGR_L_3335
Subsystem: Carbohydrates and related molecules

1. mnxr150697, EC 1.14.99.46
   NADH + FMNH2 + uracil + O2 <=> FMN + H(+) + (Z)-3-ureidoacrylate + NAD(+) + H2O  (generic compartment 1)
   Genes: rutA;Atu2500;AGR_C_4543
Subsystem: uracil degradation III

1. mnxr152039, EC 2.5.1.55, 4.1.2.16
   D-arabinose 5-phosphate + phosphoenolpyruvate + H2O <=> 3-deoxy-alpha-D-manno-2-octulosonate-8-phosphate + phosphate  (generic compartment 1)
   Genes: kdsA;Atu1424;AGR_C_2628
Subsystem: Lipopolysaccharide Biosynthesis / Recycling

1. mnxr153054, EC 2.3.1.193, 2.7.1.1, 2.7.1.2, 2.7.11.24, 3.1.3.1, 3.1.3.2, 3.1.3.29, 3.4.21.53, 3.6.1.-, 3.6.1.15, 3.6.1.3, 3.6.1.5, 3.6.1.8, 3.6.2.1, 3.6.3.1, 3.6.3.10, 3.6.3.11, 3.6.3.12, 3.6.3.14, 3.6.3.15, 3.6.3.16, 3.6.3.17, 3.6.3.18, 3.6.3.19, 3.6.3.2, 3.6.3.20, 3.6.3.21, 3.6.3.22, 3.6.3.23, 3.6.3.24, 3.6.3.25, 3.6.3.26, 3.6.3.27, 3.6.3.28, 3.6.3.29, 3.6.3.3, 3.6.3.30, 3.6.3.31, 3.6.3.32, 3.6.3.33, 3.6.3.34, 3.6.3.35, 3.6.3.36, 3.6.3.37, 3.6.3.38, 3.6.3.39, 3.6.3.4, 3.6.3.40, 3.6.3.41, 3.6.3.42, 3.6.3.43, 3.6.3.44, 3.6.3.46, 3.6.3.47, 3.6.3.48, 3.6.3.49, 3.6.3.5, 3.6.3.50, 3.6.3.51, 3.6.3.52, 3.6.3.53, 3.6.3.54, 3.6.3.55, 3.6.3.6, 3.6.3.7, 3.6.3.8, 3.6.3.9, 3.6.4.1, 3.6.4.10, 3.6.4.11, 3.6.4.12, 3.6.4.13, 3.6.4.2, 3.6.4.3, 3.6.4.4, 3.6.4.5, 3.6.4.6, 3.6.4.7, 3.6.4.8, 3.6.4.9, 5.6.1.1, 5.6.1.7, 5.6.1.8, 7.1.2.1, 7.1.2.2, 7.6.2.1, 7.6.2.2
   H(+) + ADP + phosphate <=> ATP + H2O  (generic compartment 1)
   Genes: ruvA;Atu3723;AGR_L_2223 or ruvB;Atu3722;AGR_L_2225
Subsystem: Biomass and maintenance functions

1. mnxr153215, EC 2.7.7.60
   CTP + H(+) + 2-C-methyl-D-erythritol 4-phosphate <=> diphosphate + 4-CDP-2-C-methyl-D-erythritol  (generic compartment 1)
   Genes: ispDF;Atu1443;AGR_C_2659
2. mnxr188381, EC 4.6.1.12
   CMP + 2-C-methyl-D-erythritol 2,4-cyclic diphosphate <=> 4-CDP-2-C-methyl-D-erythritol 2-phosphate  (generic compartment 1)
   Genes: ispDF;Atu1443;AGR_C_2659
Subsystem: Biosynthesis of steroids

1. mnxr153236, EC 2.1.1.195
   (S)-S-adenosyl-L-methionine + Co-precorrin-5B <=> S-adenosyl-L-homocysteine + Co-precorrin-6A  (generic compartment 1)
   Genes: cbiD;Atu2795;AGR_C_5073
Subsystem: Porphyrin and chlorophyll metabolism

1. mnxr173045, EC 1.1.1.383, 1.1.1.86
   (2S)-2-acetolactate + H(+) + NADPH <=> NADP(+) + (2R)-2,3-dihydroxy-3-methylbutanoate  (generic compartment 1)
   Genes: ilvC;Atu2019;AGR_C_3660
Subsystem: Pantothenate and CoA biosynthesis

1. mnxr188117, EC 2.1.2.1
   (6R)-5,10-methylene-5,6,7,8-tetrahydrofolate + glycine + H2O <=> (6S)-5,6,7,8-tetrahydrofolate + L-serine  (generic compartment 1)
   Genes: glyA1;Atu1165;AGR_C_2156 or glyA2;Atu4314;AGR_L_1099
Subsystem: Glycine and Serine Metabolism

1. mnxr188454, EC 1.5.1.15, 3.5.4.9
   (6S)-10-formyltetrahydrofolate + H(+) <=> 5,10-methenyltetrahydrofolate + H2O  (generic compartment 1)
   Genes: folD;Atu0589;AGR_C_1042
2. mnxr188456, EC 1.5.1.15, 1.5.1.5
   (6R)-5,10-methylene-5,6,7,8-tetrahydrofolate + NADP(+) <=> 5,10-methenyltetrahydrofolate + NADPH  (generic compartment 1)
   Genes: folD;Atu0589;AGR_C_1042
Subsystem: Folate Metabolism

1. mnxr188513, EC 2.7.7.1, 2.7.7.18
   deamido-NAD(+) + diphosphate <=> nicotinate beta-D-ribonucleotide + H(+) + ATP  (generic compartment 1)
   Genes: nadD;Atu2778;AGR_C_5040
Subsystem: NAD Metabolism

1. mnxr188698, EC 6.3.4.13
   N(1)-(5-phospho-beta-D-ribosyl)glycinamide + H(+) + ADP + phosphate <=> 5-phospho-beta-D-ribosylamine + glycine + ATP  (generic compartment 1)
   Genes: purD;Atu0647;AGR_C_1152
Subsystem: Purine metabolism (De novo)

1. mnxr188820, EC 2.7.7.4
   adenosine 5'-phosphosulfate + diphosphate <=> H(+) + ATP + sulfate  (generic compartment 1)
   Genes: cysD;Atu0817;AGR_C_1496 or cysN;Atu0816;AGR_C_1495
2. mnxr97809, EC 3.6.1.-, 3.6.1.19, 3.6.1.23, 3.6.1.55, 3.6.1.8, 3.6.1.9
   diphosphate + H(+) + dTMP <=> dTTP + H2O  (generic compartment 1)
   Genes: maf1;Atu0533;AGR_C_943
Subsystem: Nucleotides

1. mnxr188878, EC 6.2.1.5
   succinyl-CoA + ADP + phosphate <=> succinate + ATP + CoA  (generic compartment 1)
   Genes: sucC;Atu2638;AGR_C_4780
Subsystem: TCA cycle;CO2 fixation

1. mnxr189677, EC 1.1.1.18
   NADH + scyllo-inosose + H(+) <=> myo-inositol + NAD(+)  (generic compartment 1)
   Genes: iolG;Atu4554;AGR_L_628
Subsystem: Streptomycin biosynthesis

1. mnxr190571, EC 6.2.1.1, 6.2.1.17
   acetyl-CoA + diphosphate + AMP <=> acetate + ATP + CoA  (generic compartment 1)
   Genes: acsA;acs;Atu2745;AGR_C_4980
Subsystem: Pyruvate metabolism

1. mnxr190611, EC 3.3.1.1
   S-adenosyl-L-homocysteine + H2O <=> adenosine + L-homocysteine  (generic compartment 1)
   Genes: ahcY;Atu0029;AGR_C_46
Subsystem: Methionine Metabolism

1. mnxr190696, EC 2.7.7.3
   3'-dephospho-CoA + diphosphate <=> H(+) + (R)-4'-phosphopantetheine + ATP  (generic compartment 1)
   Genes: coaD;Atu1681;AGR_C_3091
Subsystem: Cofactor and Prosthetic Group Biosynthesis, Pantothenate and CoA Biosynthesis

1. mnxr192209, EC 1.14.14.5
   FMN + an aldehyde + sulfite + H2O <=> FMNH2 + an alkanesulfonate + O2  (generic compartment 1)
   Genes: ssuD;Atu3426;AGR_L_2796
Subsystem: two-component alkanesulfonate monooxygenase

1. mnxr192658, EC 1.5.1.-, 1.5.1.29, 1.5.1.39, 1.5.1.41, 1.5.1.42
   NADH + FMN + 2 H(+) <=> FMNH2 + NAD(+)  (generic compartment 1)
   Genes: rutF;Atu2495;AGR_C_4534
Subsystem: Butirosin and neomycin biosynthesis

1. mnxr95693, EC 2.6.1.21, 5.1.1.1
   D-alanine <=> L-alanine  (generic compartment 1)
   Genes: alr;Atu1080;AGR_C_1996 or dadB;Atu3292;AGR_L_3051
Subsystem: Alanine and Aspartate Metabolism

1. mnxr95945, EC 3.5.3.1, 3.5.3.7
   urea + L-ornithine <=> L-arginine + H2O  (generic compartment 1)
   Genes: arcA;arc;Atu6018;AGR_pTi_56
Subsystem: Urea cycle/amino group metabolism

1. mnxr96455, EC 1.11.1.21, 1.11.1.6, 1.14.18.1
   2 H2O2 <=> O2 + 2 H2O  (generic compartment 1)
   Genes: katG;Atu4642;AGR_L_481
Subsystem: ROS Detoxification

1. mnxr97069, EC 4.2.1.41
   CO2 + 2,5-dioxopentanoate + H2O <=> H(+) + 5-dehydro-4-deoxy-D-glucarate  (generic compartment 1)
   Genes: Atu3140;AGR_L_3338
Subsystem: Alternate Carbon, Ascorbate and Aldarate Metabolism

1. mnxr99876, EC 1.1.1.8, 1.1.1.94, 1.1.5.3
   NADH + H(+) + dihydroxyacetone phosphate <=> sn-glycerol 3-phosphate + NAD(+)  (generic compartment 1)
   Genes: gpsA;Atu2650;AGR_C_4804
Subsystem: Glycerophospholipid metabolism